RAW264_7_v2 (chebaleksandr/MACROPHAGE_BI_2018): Glutamate metabolism
Organism: Mus musculus
11 reactions and 14 genes.

1. L-alanine transaminase, EC 2.6.1.2
   2-Oxoglutarate + L-Alanine <-> L-Glutamate + Pyruvate  (cytoplasm)
   Genes: (Gpt) or (Gpt2)

2. Glutamine synthetase, EC 6.3.1.2
   ATP + L-Glutamate + Ammonium -> ADP + L-Glutamine + H+ + Phosphate  (cytoplasm)
   Genes: (Glul) or (Lgsn)

3. Glutamate Decarboxylase, EC 4.1.1.15
   L-Glutamate + H+ -> 4-Aminobutanoate + CO2  (cytoplasm)
   Genes: (Gad1) or (Gad2) or (Gad1)

4. Glutaminase (mitochondrial), EC 1.4.1.13, 1.4.7.1, 3.5.1.2
   L-Glutamine + H2O -> L-Glutamate + Ammonium  (mitochondrion)
   Genes: (Gls) or (Gls2) or (Gls2)

5. 4-aminobutyrate transaminase, reversible (mitochondrial), EC 2.6.1.19
   4-Aminobutanoate + 2-Oxoglutarate <-> L-Glutamate + Succinic semialdehyde  (mitochondrion)
   Genes: (Abat) or (Abat)

6. GLUDxm
   L-Glutamate + H2O + NAD+ <-> 2-Oxoglutarate + H+ + NADH + Ammonium  (mitochondrion)
   Genes: (S0001) or (Glud1)

7. Glutamate dehydrogenase (NADP), mitochondrial, EC 1.4.1.13, 1.4.1.3, 1.4.1.4
   L-Glutamate + H2O + NADP+ <-> 2-Oxoglutarate + H+ + NADPH + Ammonium  (mitochondrion)
   Genes: (S0001) or (Glud1)

8. Succinate-semialdehyde:NAD+ oxidoreductase, mitochondria, EC 1.2.1.16, 1.2.1.24
   H2O + NAD+ + Succinic semialdehyde -> 2 H+ + NADH + Succinate  (mitochondrion)
   Genes: (Aldh5a1) or (Aldh5a1)

9. GTHO
   Oxidized glutathione + H+ + NADPH -> 2 Reduced glutathione + NADP+  (cytoplasm)
   Genes: Gsr

10. Glutathione oxidoreductase, EC 1.8.1.7
   Oxidized glutathione + H+ + NADPH -> 2 Reduced glutathione + NADP+  (mitochondrion)
   Genes: Gsr

11. 1 pyrroline 5 carboxylate dehydrogenase  mitochondrial, EC 1.2.1.88, 1.5.1.12
   1-Pyrroline-5-carboxylate + 2 H2O + NAD+ -> L-Glutamate + H+ + NADH  (mitochondrion)
   Genes: (Aldh4a1) or (Aldh4a1)

Genes: Abat, Gpt, Gpt2, Glul, Lgsn, Gad1, Gad2, S0001, Glud1, Gls, Gls2, Gsr, Aldh4a1, Aldh5a1